One subsystem of AGORA2 Helicobacter pylori HP250AFiV, a genome-scale metabolic model of Helicobacter pylori HP250AFiV, version 2.01: 10 reactions and 12 genes.
Reactions are grouped by the subsystem they have in other AGORA2 strains.

reaction | equation | compartment | EC | gene rule | PMID
Fructose-2, 6-Bisphosphate 2-Phosphatase | beta-D-fructofuranose 2,6-bisphosphate(4-) + H2O => D-Fructose 6-phosphate + phosphate | cytoplasm | 3.1.3.46 | WP_001950188.1 | -
Mannose-6-Phosphate Isomerase | D-Mannose 6-phosphate <=> D-Fructose 6-phosphate | cytoplasm | 5.3.1.8 | HMPREF1440_RS03345 | -
Mannose-1-Phosphate Guanylyltransferase (GDP) | GDP + H+ + D-Mannose 1-phosphate => GDP-alpha-D-mannose(2-) + phosphate | cytoplasm | 2.7.7.22 | HMPREF1440_RS03345 or HMPREF1440_RS03345 | -
GDP-D-Mannose Dehydratase | GDP-alpha-D-mannose(2-) => GDP-4-dehydro-6-deoxy-alpha-D-mannose(2-) + H2O | cytoplasm | 4.2.1.47 | WP_001950250.1 or HMPREF1440_RS03340 | -
GDP-L-Fucose Synthase | GDP-4-dehydro-6-deoxy-alpha-D-mannose(2-) + H+ + NADPH => GDP-L-fucose(2-) + NADP+ | cytoplasm | 1.1.1.271 | HMPREF1440_RS03335 | -
Phosphomannomutase | D-Mannose 1-phosphate <=> D-Mannose 6-phosphate | cytoplasm | 5.4.2.8 | HMPREF1440_RS02730 | -
salicylaldehyde:NAD+ oxidoreductase | H2O + NAD+ + Salicylaldehyde <=> 2 H+ + NADH + Salicylic acid, o-Hydroxybenzoic acid | cytoplasm | - | WP_001949375.1 or HMPREF1440_RS07430 | -
xylose isomerase | D-glucose <=> D-Fructose | cytoplasm | 5.3.1.5 | WP_001949664.1 or HMPREF1440_RS04565 | -
Ketohexokinase | ATP + D-Fructose => ADP + D-Fructose 1-phosphate + H+ | cytoplasm | 2.7.1.3 | WP_001949809.1 | -
D-Fructose 1-Phosphate D-Glyceraldehyde-3-Phosphate-Lyase | D-Fructose 1-phosphate <=> Dihydroxyacetone phosphate + D-Glyceraldehyde | cytoplasm | 4.1.2.13 | HMPREF1440_RS04115 | -

Subsystem: Fructose and mannose metabolism